Cardiolipin Biosynthesis CL(i-13:0/a-13:0/i-20:0/a-15:0) (SMP0055517, PW056434)

Organism: Homo sapiens
Category: Disease

Description
Cardiolipin (CL) is an important component of the inner mitochondrial membrane where it constitutes about 20% of the total lipid composition. It is essential for the optimal function of numerous enzymes that are involved in mitochondrial energy metabolism. (Wikipedia) Cardiolipin biosynthesis occurs mainly in the mitochondria, but there also exists an alternative synthesis route for CDP-diacylglycerol that takes place in the endoplasmic reticulum. This second route may supplement this pathway. All membrane-localized enzymes are coloured dark green in the image. First, dihydroxyacetone phosphate (or glycerone phosphate) from glycolysis is used by the cytosolic enzyme glycerol-3-phosphate dehydrogenase [NAD(+)] to synthesize sn-glycerol 3-phosphate. Second, the mitochondrial outer membrane enzyme glycerol-3-phosphate acyltransferase esterifies an acyl-group to the sn-1 position of sn-glycerol 3-phosphate to form 1-acyl-sn-glycerol 3-phosphate (lysophosphatidic acid or LPA). Third, the enzyme 1-acyl-sn-glycerol-3-phosphate acyltransferase converts LPA into phosphatidic acid (PA or 1,2-diacyl-sn-glycerol 3-phosphate) by esterifying an acyl-group to the sn-2 position of the glycerol backbone. PA is then transferred to the inner mitochondrial membrane to continue cardiolipin synthesis. Fourth, magnesium-dependent phosphatidate cytidylyltransferase catalyzes the conversion of PA into CDP-diacylglycerol. Fifth, CDP-diacylglycerol--glycerol-3-phosphate 3-phosphatidyltransferase synthesizes phosphatidylglycerophosphate (PGP). Sixth, phosphatidylglycerophosphatase and protein-tyrosine phosphatase dephosphorylates PGP to form phosphatidylglycerol (PG). Last, cardiolipin synthase catalyzes the synthesis of cardiolipin by transferring a phosphatidyl group from a second CDP-diacylglycerol to PG. It requires a divalent metal cation cofactor. Newly synthesized cardiolipins undergo remodeling, a process carried out by the enzyme tafazzin. A mutated tafazzin gene disrupts this post-synthetic remodeling and causes Barth syndrome (BTHS), an X-linked human disease (PMID: 16973164). BTHS patients seem to lack acyl specificity and consequently, many potential cardiolipin species can exist (PMID: 16226238).

Proteins
Phosphatidate cytidylyltransferase 2 (CDS2, O95674); Cardiolipin synthase (CRLS1, Q9UJA2); CDP-diacylglycerol--glycerol-3-phosphate 3-phosphatidyltransferase, mitochondrial (PGS1, Q32NB8); Glycerol-3-phosphate acyltransferase 1, mitochondrial (GPAM, Q9HCL2); Glycerol-3-phosphate dehydrogenase [NAD(+)], cytoplasmic (GPD1, P21695); Phosphatidylglycerophosphatase and protein-tyrosine phosphatase 1 (PTPMT1, Q8WUK0); 1-acyl-sn-glycerol-3-phosphate acyltransferase epsilon (AGPAT5, Q9NUQ2)

Metabolites
Anteisotridecanoyl-CoA; CDP-DG(i-13:0/a-13:0); CDP-DG(i-20:0/a-15:0); CL(i-13:0/a-13:0/i-20:0/a-15:0); Coenzyme A; Cytidine monophosphate; Cytidine triphosphate; Dihydroxyacetone phosphate; Glycerol 3-phosphate; Hydrogen Ion; Isotridecanoyl-CoA; LPA(i-13:0/0:0); NAD; NADH; PA(i-13:0/a-13:0); PG(i-13:0/a-13:0); PGP(i-13:0/a-13:0); Phosphate; Pyrophosphate; Water

Steps
1. NADH + Dihydroxyacetone phosphate + Hydrogen Ion => NAD + Glycerol 3-phosphate; catalyst: Glycerol-3-phosphate dehydrogenase [NAD(+)], cytoplasmic (GPD1)
2. Isotridecanoyl-CoA + Glycerol 3-phosphate => Coenzyme A + LPA(i-13:0/0:0); catalyst: Glycerol-3-phosphate acyltransferase 1, mitochondrial (GPAM)
3. Anteisotridecanoyl-CoA + LPA(i-13:0/0:0) => Coenzyme A + PA(i-13:0/a-13:0); catalyst: 1-acyl-sn-glycerol-3-phosphate acyltransferase epsilon (AGPAT5)
4. Cytidine triphosphate + PA(i-13:0/a-13:0) => CDP-DG(i-13:0/a-13:0) + Pyrophosphate; catalyst: Phosphatidate cytidylyltransferase 2 (CDS2); EC 2.7.7.41
5. CDP-DG(i-13:0/a-13:0) + Glycerol 3-phosphate => Cytidine monophosphate + PGP(i-13:0/a-13:0); catalyst: CDP-diacylglycerol--glycerol-3-phosphate 3-phosphatidyltransferase, mitochondrial (PGS1); EC 2.7.8.5
6. PGP(i-13:0/a-13:0) + Water => PG(i-13:0/a-13:0) + Phosphate; catalyst: Phosphatidylglycerophosphatase and protein-tyrosine phosphatase 1 (PTPMT1)
7. CDP-DG(i-20:0/a-15:0) + PG(i-13:0/a-13:0) => Cytidine monophosphate + CL(i-13:0/a-13:0/i-20:0/a-15:0); catalyst: Cardiolipin synthase (CRLS1)

Linked pathways
Glycolysis via Dihydroxyacetone phosphate

References
PMID 16678169, PMID 21173190, PMID 22409430, PMID 18238778, PMID 16460752, PMID 24549054, PMID 7772607, PMID 14702039, PMID 17974005